Alcanivorax-pacificus (paromita98/RECONSTRUCTION-OF-GENOME-SCALE-METABOLIC-MODEL): 3-chlorocatechol degradation II (ortho)
Organism: Isoalcanivorax pacificus
3 reactions.

reaction | equation | compartment | EC | gene rule | PMID
3-oxoadipate:NAD+ oxidoreductase | H+ + NADH + Maleylacetate => NAD + 3-Oxoadipate | cytosol | 1.3.1.32 | - | -
3-oxoadipate:NADP+ oxidoreductase | H+ + NADPH + Maleylacetate => NADP + 3-Oxoadipate | cytosol | 1.3.1.32 | - | -
maleylacetate reductase | H+ + NADH + 5-Methylmaleylacetate => NAD + 2-Methyl-3-oxoadipate | cytosol | 1.3.1.32 | - | -